starch degradation II in Roseicyclus elongatus
Subsystem of Roseibacterium-elongatum (paromita98/RECONSTRUCTION-OF-GENOME-SCALE-METABOLIC-MODEL), a genome-scale metabolic model of Roseicyclus elongatus. It holds 9 reactions and 2 genes.

1. Amylomaltase (maltotriose), EC 2.4.1.25, 2.4.1.3
   Maltose + Amylotriose <=> D-Glucose + Maltotetraose  (cytosol)

2. Amylomaltase (maltotetraose), EC 2.4.1.25, 2.4.1.3
   Maltose + Maltotetraose <=> D-Glucose + Maltopentaose  (cytosol)

3. Amylomaltase (maltopentaose), EC 2.4.1.25, 2.4.1.3
   Maltose + Maltopentaose <=> D-Glucose + Maltohexaose  (cytosol)

4. Amylomaltase (maltohexaose), EC 2.4.1.25, 2.4.1.3
   Maltose + Maltohexaose <=> D-Glucose + Maltoheptaose  (cytosol)

5. alpha or beta glcosidase (acting on maltotridecaose), EC 3.2.1.1
   Maltotridecaose-e0 + 6 H2O => D-Glucose + 6 Maltose  (extracellular space)
   Genes: NZ_CP004372_1_2940599_2938992

6. alpha or beta glcosidase (acting on maltooctaose), EC 3.2.1.1
   3 H2O + Maltooctaose-e0 => 4 Maltose  (extracellular space)
   Genes: NZ_CP004372_1_2940599_2938992

7. alpha or beta glcosidase (acting on maltohexose), EC 3.2.1.1
   2 H2O + Maltohexaose-e0 => 3 Maltose  (extracellular space)
   Genes: NZ_CP004372_1_2940599_2938992

8. alpha or beta glcosidase (acting on maltoundecaose), EC 3.2.1.1
   5 H2O + Maltoundecaose-e0 => D-Glucose + 5 Maltose  (extracellular space)
   Genes: NZ_CP004372_1_2940599_2938992

9. debranching enzyme, glycogen α-1,6-glucanohydrolase, EC 3.2.1.68
   H2O + Glycogen => Maltose + Amylotriose  (extracellular space)
   Genes: NZ_CP004372_1_2127169_2129145

Genes: NZ_CP004372_1_2940599_2938992, NZ_CP004372_1_2127169_2129145